One subsystem of . (ModelSEED/MicrobiomeNotebooks), a genome-scale metabolic model of an organism or community that the file does not name: 8 reactions and 1 gene.
The model file names no subsystems; reactions are grouped by the subsystem or pathway that their identifiers have in BiGG, VMH, KEGG or MetaCyc, so a group may be only a fragment of its pathway.

1. Octanoyl-CoA:oxygen 2-oxidoreductase, EC 1.3.3.6, 1.3.99.-, 1.3.99.13
   FAD + H+ + Octanoyl-CoA ⇌ FADH2 + (2E)-Octenoyl-CoA  (cytosol)
   Genes: OHCFJE_10600

2. Lauroyl-CoA:(acceptor) 2,3-oxidoreductase, EC 1.3.3.6, 1.3.99.-, 1.3.99.13
   FAD + H+ + Lauroyl-CoA ⇌ FADH2 + (2E)-Dodecenoyl-CoA  (cytosol)
   Genes: OHCFJE_10600

3. Decanoyl-CoA:(acceptor) 2,3-oxidoreductase, EC 1.3.3.6, 1.3.99.-, 1.3.99.13
   FAD + H+ + Decanoyl-CoA ⇌ FADH2 + (2E)-Decenoyl-CoA  (cytosol)
   Genes: OHCFJE_10600

4. Glutaryl-CoA:(acceptor) 2,3-oxidoreductase (decarboxylating), EC 1.3.99.7
   FAD + H+ + Glutaryl-CoA → CO2 + Crotonyl-CoA + FADH2  (cytosol)
   Genes: OHCFJE_10600

5. Butanoyl-CoA:oxygen 2-oxidoreductase, EC 1.3.3.6, 1.3.8.1, 1.3.99.-
   Crotonyl-CoA + FADH2 → FAD + H+ + Butyryl-CoA  (cytosol)
   Genes: OHCFJE_10600

6. Tetradecanoyl-CoA:(acceptor) 2,3-oxidoreductase, EC 1.3.3.6, 1.3.99.-, 1.3.99.13
   FAD + H+ + Myristoyl-CoA ⇌ FADH2 + (2E)-Tetradecenoyl-CoA  (cytosol)
   Genes: OHCFJE_10600

7. Palmitoyl-CoA:oxygen 2-oxidoreductase, EC 1.3.3.6, 1.3.8.9, 1.3.99.-
   FAD + H+ + Palmitoyl-CoA ⇌ FADH2 + (2E)-Hexadecenoyl-CoA  (cytosol)
   Genes: OHCFJE_10600

8. Hexanoyl-CoA:(acceptor) 2,3-oxidoreductase, EC 1.3.3.6, 1.3.8.1, 1.3.99.-
   FAD + H+ + Hexanoyl-CoA ⇌ FADH2 + (2E)-Hexenoyl-CoA  (cytosol)
   Genes: OHCFJE_10600

Subsystem: Fatty Acid Degradation